AGORA2 Ruminococcaceae nov ERR1022299: Cholesterol metabolism
Organism: Ruminococcaceae nov ERR1022299
3 reactions and 2 genes.

- Dimethylallyl diphosphate + Isopentenyl diphosphate => Geranyl diphosphate + Diphosphate in the cytosol. Dimethylallyltranstransferase (EC 2.5.1.1), encoded by ERR1022299.contigs.RAST.CDS.2049 and unknown genes.
- Geranyl diphosphate + Isopentenyl diphosphate => Farnesyl diphosphate + Diphosphate in the cytosol. Geranyltranstransferase (EC 2.5.1.10), encoded by unknown genes and ERR1022299.contigs.RAST.CDS.2049.
- Farnesyl diphosphate + Isopentenyl diphosphate => Diphosphate + trans,trans,cis-Geranylgeranyl diphosphate in the cytosol. Farnesyltranstransferase (Trans, Trans, Cis-Geranylgeranyl Diphosphate-Generating) (EC 2.5.1.-), encoded by ERR1022299.contigs.RAST.CDS.1610.

Genes: ERR1022299.contigs.RAST.CDS.2049, ERR1022299.contigs.RAST.CDS.1610